One subsystem of 1261067.4 (emmamglass/bacterialvaginosis_interactions), a genome-scale metabolic model of Gardnerella vaginalis JCP8151A: 7 reactions and 9 genes.
The model file names no subsystems; reactions are grouped by the subsystem or pathway that their identifiers have in BiGG, VMH, KEGG or MetaCyc, so a group may be only a fragment of its pathway.
Gene identifiers with a prefix, such as gvg:HMPREF0421_20325, appear to be sequence matches in KEGG and can belong to other species.

reaction | equation | compartment | EC | gene rule | PMID
Phenylalanine Transaminase | L-Glutamate + Phenylpyruvate ⇌ 2-Oxoglutarate + L-Phenylalanine | cytosol | 2.6.1.1, 2.6.1.5, 2.6.1.57 | gvg:HMPREF0421_20325 or gvg:HMPREF0421_21299 | -
Acetaldehyde Dehydrogenase (Acetylating) | Acetaldehyde + NAD + CoA ⇌ NADH + Acetyl-CoA + H+ | cytosol | 1.2.1.10 | gvh:HMPREF9231_0240 | -
trans-Cinnamate,NADH:oxygen oxidoreductase (2,3-hydroxylating) | (E)-Cinnamate + NADH + O2 + H+ → cis-3-(3-Carboxyethenyl)-3,5-cyclohexadiene-1,2-diol + NAD | cytosol | 1.14.12.19 | soh:D1869_14870 | -
3-phenylpropanoate,NADH:oxygen oxidoreductase (2,3-hydroxylating) | Phenylpropanoate + NADH + O2 + H+ → cis-3-(3-carboxyethyl)-3,5-cyclohexadiene-1,2-diol + NAD | cytosol | 1.14.12.19 | soh:D1869_14870 | -
2-phenylacetamide amidohydrolase | 2-Phenylacetamide + H2O + H+ ⇌ NH3 + PACT | cytosol | 3.5.1.4 | lagg:B0E33_10030 or vei:Veis_0353 | -
Phenylacetate-Coa Ligase | PACT + ATP + CoA → Phenylacetyl-CoA + PPi + AMP + 2 H+ | cytosol | 6.2.1.30 | dalk:DSCA_28400 or dwd:DSCW_47150 | -
Phenylpyruvate keto-enol-isomerase | Phenylpyruvate ⇌ enol-Phenylpyruvate | cytosol | 5.3.2.1 | tee:Tel_09965 | -

Subsystem: Phenylalanine metabolism